One subsystem of AGORA2 Lactobacillus casei UW4, a genome-scale metabolic model of Lactobacillus casei UW4, version 2.01: 5 reactions and 18 genes.
Reactions are grouped by the subsystem they have in other AGORA2 strains.

1. 3, 4-Dihydroxyphenylethyleneglycol:NAD+ Oxidoreductase, EC 1.1.1.1
   3,4-Dihydroxymandelaldehyde + H+ + NADH <-> 3,4-Dihydroxyphenylethyleneglycol + NAD+  (cytoplasm)
   Genes: WP_003601452.1 or A3OG_RS0103345 or A3OG_RS0103910

2. 3-Maleylpyruvate cis-trans-isomerase
   Maleylpyruvate <-> 3-Fumarylpyruvate  (cytoplasm)
   Genes: WP_003565921.1 or WP_003603183.1

3. ATP:[protein]-L-tyrosine O-phosphotransferase (receptor-type)
   ATP + H+ + Protein tyrosine <-> Protein Tyrosine Phosphate + ADP  (cytoplasm)
   Genes: WP_032766175.1 or A3OG_RS0100515 or WP_029507440.1

4. Tyrosine Transaminase, EC 2.6.1.1, 2.6.1.5, 2.6.1.57, 2.6.1.9
   2-Oxoglutarate + L-tyrosine <-> 3-(4-hydroxyphenyl)pyruvate + L-glutamate  (cytoplasm)
   Genes: 1051661.3.1369_20.peg or 1051661.3.1379_20.peg or 1051661.3.1432_21.peg or 1051661.3.2085_18.peg or 1051661.3.759_18.peg

5. 4-Hydroxyphenylpyruvate:oxygen oxidoreductase (decarboxylating)
   2 3-(4-hydroxyphenyl)pyruvate + O2 -> 2 4-hydroxyphenylacetate + 2 CO2  (cytoplasm)
   Genes: A3OG_RS0108330 or WP_003603055.1 or WP_003563444.1 or A3OG_RS0104695 or WP_016386278.1

Subsystem: Tyrosine metabolism